alpha-Linolenic acid metabolism in Thalassolituus oleivorans MIL-1
Subsystem of Path2Models BMID000000142820, a genome-scale metabolic model of Thalassolituus oleivorans MIL-1. It holds 2 reactions and 1 gene.
The model assigns no subsystems; reactions are grouped by the KEGG pathway of their KEGG reaction, so a group may be only a fragment of its pathway. Arrows are two-way because the pipeline did not curate directions.

1. R07859 (MNXR48832_i), EC 3.1.1.4
   alpha-linolenate + 1-acylglycerophosphocholine ⇌ a 1,2-diacyl-sn-glycero-3-phosphocholine + H2O  (intracellular)
   Genes: TOL_RS11420 [TOL_2367]

2. R07860 (MNXR60536_i), EC 3.1.1.32
   2-acylglycerophosphocholine + alpha-linolenate ⇌ a 1,2-diacyl-sn-glycero-3-phosphocholine + H2O  (intracellular)
   Genes: TOL_RS11420 [TOL_2367]